Organism: Homo sapiens
Category: Metabolic

Summary
A triglyceride (TG, triacylglycerol, TAG, or triacylglyceride) is an ester derived from glycerol and three fatty acids. Triglycerides are the main constituents of body fat in humans and other animals, as well as vegetable fat. They are also present in the blood to enable the bidirectional transference of adipose fat and blood glucose from the liver, and are a major component of human skin oils. (Wikipedia) De novo biosynthesis of triglycerides is also known as the phosphatidic acid pathway, and it is mainly associated with the liver and adipose tissue. All membrane-localized enzymes are coloured dark green in the image. First, dihydroxyacetone phosphate (or glycerone phosphate) from glycolysis is used by the cytosolic enzyme glycerol-3-phosphate dehydrogenase [NAD(+)] to synthesize sn-glycerol 3-phosphate. Second, the mitochondrial outer membrane enzyme glycerol-3-phosphate acyltransferase esterifies an acyl-group to the sn-1 position of sn-glycerol 3-phosphate to form 1-acyl-sn-glycerol 3-phosphate (lysophosphatidic acid or LPA). The next three steps are localized to the endoplasmic reticulum membrane. The enzyme 1-acyl-sn-glycerol-3-phosphate acyltransferase converts LPA into phosphatidic acid (1,2-diacyl-sn-glycerol 3-phosphate) by esterifying an acyl-group to the sn-2 position of the glycerol backbone. Next, magnesium-dependent phosphatidate phosphatase catalyzes the conversion of phosphatidic acid into diacylglycerol. Last, the enzyme diacylglycerol O-acyltransferase synthesizes triacylglycerol from diacylglycerol and a fatty acyl-CoA.

Reactions and transport
1. NADH + Dihydroxyacetone phosphate + Hydrogen Ion => NAD + Glycerol 3-phosphate; catalyst: Glycerol-3-phosphate dehydrogenase [NAD(+)], cytoplasmic (GPD1)
2. Eicosapentaenoyl-CoA + Glycerol 3-phosphate => Coenzyme A + LPA(20:5(5Z,8Z,11Z,14Z,17Z)/0:0); catalyst: Glycerol-3-phosphate acyltransferase 1, mitochondrial (GPAM)
3. Palmitoleyl-CoA + LPA(20:5(5Z,8Z,11Z,14Z,17Z)/0:0) => Coenzyme A + PA(20:5(5Z,8Z,11Z,14Z,17Z)/16:1(9Z)); catalyst: 1-acyl-sn-glycerol-3-phosphate acyltransferase alpha (AGPAT1)
4. Water + PA(20:5(5Z,8Z,11Z,14Z,17Z)/16:1(9Z)) => Phosphate + DG(20:5(5Z,8Z,11Z,14Z,17Z)/16:1(9Z)/0:0); catalyst: Phosphatidate phosphatase LPIN1 (LPIN1)
5. Docosahexaenoyl-CoA + DG(20:5(5Z,8Z,11Z,14Z,17Z)/16:1(9Z)/0:0) => Coenzyme A + TG(20:5(5Z,8Z,11Z,14Z,17Z)/16:1(9Z)/22:6(4Z,7Z,10Z,13Z,16Z,19Z)); catalyst: Diacylglycerol O-acyltransferase 1 (DGAT1)

Linked pathways
Glycolysis via Dihydroxyacetone phosphate

Proteins
Glycerol-3-phosphate acyltransferase 1, mitochondrial (GPAM, Q9HCL2); Glycerol-3-phosphate dehydrogenase [NAD(+)], cytoplasmic (GPD1, P21695); 1-acyl-sn-glycerol-3-phosphate acyltransferase alpha (AGPAT1, Q99943); Diacylglycerol O-acyltransferase 1 (DGAT1, O75907); Phosphatidate phosphatase LPIN1 (LPIN1, Q14693)

Metabolites
Coenzyme A; DG(20:5(5Z,8Z,11Z,14Z,17Z)/16:1(9Z)/0:0); Dihydroxyacetone phosphate; Docosahexaenoyl-CoA; Eicosapentaenoyl-CoA; Glycerol 3-phosphate; Hydrogen Ion; LPA(20:5(5Z,8Z,11Z,14Z,17Z)/0:0); NAD; NADH; PA(20:5(5Z,8Z,11Z,14Z,17Z)/16:1(9Z)); Palmitoleyl-CoA; Phosphate; TG(20:5(5Z,8Z,11Z,14Z,17Z)/16:1(9Z)/22:6(4Z,7Z,10Z,13Z,16Z,19Z)); Water

References
PMID 18238778, PMID 21873652, PMID 16214399, PMID 8944226, PMID 24549054, PMID 7772607, PMID 14702039, PMID 17974005

Pathway: De Novo Triacylglycerol Biosynthesis TG(20:5(5Z,8Z,11Z,14Z,17Z)/16:1(9Z)/22:6(4Z,7Z,10Z,13Z,16Z,19Z)) (SMP0026037, PW026912)